Genome-scale model of Yarrowia lipolytica W29 (yhong075-sketch/iyali26_gem): Alanine, aspartate and glutamate metabolism
Organism: Yarrowia lipolytica
14 reactions and 12 genes.

- 1-pyrroline-5-carboxylate + 2 H2O + NAD + H+_p+1 => L-glutamate + NADH in the mitochondria. 1-pyrroline-5-carboxylate dehydrogenase (EC 1.2.1.88), encoded by YALI1_B12993g.
- 2-oxoglutarate + L-aspartate <=> L-glutamate + oxaloacetate in the mitochondria. aspartate transaminase (EC 2.6.1.1), encoded by YALI1_B03198g or YALI1_F36966g.
- 2-oxoglutarate + L-alanine <=> pyruvate + L-glutamate in the mitochondria. L-alanine transaminase (EC 2.6.1.2, 2.6.1.1, 2.6.1.5), encoded by YALI1_D08125g.
- 2-oxoglutarate + L-aspartate <=> L-glutamate + oxaloacetate in the peroxisome. aspartate transaminase (EC 2.6.1.1), encoded by YALI1_B03198g or YALI1_F36966g.
- 3-oxalomalate + 3 H+_p+1 <=> glyoxylate + oxaloacetate in the cytoplasm. 3-oxalomalate glyoxylate-lyase (oxaloacetate-forming) (EC 4.1.3.13), no gene assigned.
- L-alanine + glyoxylate => pyruvate + L-glycine in the cytoplasm. alanine glyoxylate aminotransferase (EC 2.6.1.44), encoded by YALI1_E19852g.
- 2-oxoglutarate + L-aspartate <=> L-glutamate + oxaloacetate in the cytoplasm. aspartate transaminase (EC 2.6.1.1), encoded by YALI1_B03198g or YALI1_F36966g.
- H2O + L-glutamate + NAD => ammonium + 2-oxoglutarate + NADH in the cytoplasm. glutamate dehydrogenase (NAD) (EC 1.4.1.2, 1.4.1.14, 1.4.1.3, 1.4.1.4), encoded by COBRAProtein363.
- H+_p+1 + ammonium + NADPH + 2-oxoglutarate => H2O + NADP(+)_C21H28N7O17P3 + L-glutamate in the cytoplasm. glutamate dehydrogenase (NADP) (EC 1.4.1.4, 1.4.1.13, 1.4.1.3), encoded by YALI1_F23664g.
- ammonium + L-glutamate + ATP => phosphate + L-glutamine + ADP in the cytoplasm. glutamine synthetase (EC 6.3.1.2), encoded by COBRAProtein367.
- H2O + L-glutamine + ATP + L-aspartate => L-glutamate + AMP + diphosphate + L-asparagine in the cytoplasm. asparagine synthase (glutamine-hydrolysing) (EC 6.3.5.4), encoded by YALI1_A13454g or YALI1_F35822g.
- ammonium + L-glutamate + ATP => phosphate + L-glutamine + ADP in the cytoplasm. L-Glutamate:ammonia ligase (ADP-forming) (EC 6.3.1.2), encoded by YALI1_D16151g or COBRAProtein367.
- 2-oxoglutarate + NADH + L-glutamine => 2 L-glutamate + NAD in the cytoplasm. glutamate synthase (NADH2) (EC 1.4.1.14), encoded by YALI1_B26112g.
- H2O + L-glutamine => ammonium + L-glutamate in the cytoplasm. glutaminase (EC 3.5.1.2, 1.4.1.13, 1.4.1.14, 1.4.7.1, 2.6.1.85), no gene assigned.